A KEGG organism pathway
Organism: Laceyella sacchari (Prokaryotes > Bacteria > Bacilli > Laceyella) (part 2 of 7)
Derived from the reference map by orthology, which does not show that the pathway is active here.

Reaction sequence 10 (genes listed for only part of it):
Step 4: L-Homoserine <=> O-Succinyl-L-homoserine. Succinyl-CoA + L-Homoserine <=> CoA + O-Succinyl-L-homoserine (R01777, EC 2.3.1.46). Catalysed by homoserine O-succinyltransferase/O-acetyltransferase: C1X05_05690.
Step 5: O-Succinyl-L-homoserine <=> L-Cystathionine. O-Succinyl-L-homoserine + L-Cysteine <=> L-Cystathionine + Succinate (R03260, EC 2.5.1.48). Catalysed by cystathionine gamma-synthase: C1X05_12225.
Step 6: From the product of step 3: L-Homoserine <=> O-Phospho-L-homoserine. ATP + L-Homoserine <=> ADP + O-Phospho-L-homoserine (R01771, EC 2.7.1.39). Catalysed by homoserine kinase: C1X05_00565.
Step 7: O-Phospho-L-homoserine <=> L-Cystathionine. Reaction R13363. No gene is listed for this step.
Step 8: L-Cystathionine <=> L-Homocysteine. L-Cystathionine + H2O <=> L-Homocysteine + Ammonia + Pyruvate (R01286, EC 4.4.1.13). Catalysed by cysteine-S-conjugate beta-lyase: C1X05_12220.
Step 9: L-Homocysteine <=> L-Methionine. 5-Methyltetrahydrofolate + L-Homocysteine <=> Tetrahydrofolate + L-Methionine (R00946, EC 2.1.1.13). Catalysed by 5-methyltetrahydrofolate--homocysteine methyltransferase: metH (C1X05_14350); methionine synthase / methylenetetrahydrofolate reductase (NADH): C1X05_14345.

Reaction sequence 11:
Step 1: D-Glyceraldehyde 3-phosphate + Pyruvate <=> 1-Deoxy-D-xylulose 5-phosphate. Pyruvate + D-Glyceraldehyde 3-phosphate <=> 1-Deoxy-D-xylulose 5-phosphate + CO2 (R05636, EC 2.2.1.7). Catalysed by 1-deoxy-D-xylulose-5-phosphate synthase: C1X05_06640.
Step 2: 1-Deoxy-D-xylulose 5-phosphate <=> 2-C-Methyl-D-erythritol 4-phosphate. 2-C-Methyl-D-erythritol 4-phosphate + NADP+ <=> 1-Deoxy-D-xylulose 5-phosphate + NADPH + H+ (R05688, EC 1.1.1.267). Catalysed by 1-deoxy-D-xylulose-5-phosphate reductoisomerase: C1X05_10270.
Step 3: 2-C-Methyl-D-erythritol 4-phosphate <=> 4-(Cytidine 5'-diphospho)-2-C-methyl-D-erythritol. 2-C-Methyl-D-erythritol 4-phosphate + CTP <=> 4-(Cytidine 5'-diphospho)-2-C-methyl-D-erythritol + Diphosphate (R05633, EC 2.7.7.60). Catalysed by 2-C-methyl-D-erythritol 4-phosphate cytidylyltransferase: ispD (C1X05_01190).
Step 4: 4-(Cytidine 5'-diphospho)-2-C-methyl-D-erythritol <=> 2-Phospho-4-(cytidine 5'-diphospho)-2-C-methyl-D-erythritol. 4-(Cytidine 5'-diphospho)-2-C-methyl-D-erythritol + ATP <=> 2-Phospho-4-(cytidine 5'-diphospho)-2-C-methyl-D-erythritol + ADP (R05634, EC 2.7.1.148). Catalysed by 4-diphosphocytidyl-2-C-methyl-D-erythritol kinase: C1X05_00780.
Step 5: 2-Phospho-4-(cytidine 5'-diphospho)-2-C-methyl-D-erythritol <=> 2-C-Methyl-D-erythritol 2,4-cyclodiphosphate. 2-Phospho-4-(cytidine 5'-diphospho)-2-C-methyl-D-erythritol <=> 2-C-Methyl-D-erythritol 2,4-cyclodiphosphate + CMP (R05637, EC 4.6.1.12). Catalysed by 2-C-methyl-D-erythritol 2,4-cyclodiphosphate synthase: C1X05_01195.
Step 6: 2-C-Methyl-D-erythritol 2,4-cyclodiphosphate <=> 1-Hydroxy-2-methyl-2-butenyl 4-diphosphate. 2-C-Methyl-D-erythritol 2,4-cyclodiphosphate + 2 Reduced ferredoxin <=> 1-Hydroxy-2-methyl-2-butenyl 4-diphosphate + H2O + 2 Oxidized ferredoxin (R08689, EC 1.17.7.1). Catalysed by (E)-4-hydroxy-3-methylbut-2-enyl-diphosphate synthase: C1X05_11650. Alternatively: 1-Hydroxy-2-methyl-2-butenyl 4-diphosphate + H2O + Oxidized flavodoxin <=> 2-C-Methyl-D-erythritol 2,4-cyclodiphosphate + Reduced flavodoxin (R10859, EC 1.17.7.3). Catalysed by (E)-4-hydroxy-3-methylbut-2-enyl-diphosphate synthase: C1X05_11650.
Step 7: 1-Hydroxy-2-methyl-2-butenyl 4-diphosphate <=> Isopentenyl diphosphate. 1-Hydroxy-2-methyl-2-butenyl 4-diphosphate + 2 Reduced ferredoxin + 2 H+ <=> Isopentenyl diphosphate + 2 Oxidized ferredoxin + H2O (R05884, EC 1.17.7.4). Catalysed by 4-hydroxy-3-methylbut-2-en-1-yl diphosphate reductase: C1X05_14335.
Step 8: Isopentenyl diphosphate <=> Dimethylallyl diphosphate (R01123, EC 5.3.3.2). Catalysed by isopentenyl-diphosphate Delta-isomerase: C1X05_05735.

Reaction sequence 12:
Step 1: ADP <=> dADP. dADP + Thioredoxin disulfide + H2O <=> Thioredoxin + ADP (R02017, EC 1.17.4.1). Catalysed by ribonucleoside-diphosphate reductase alpha chain: C1X05_08250; ribonucleoside-diphosphate reductase beta chain: C1X05_04530, C1X05_08255.
Step 2: dADP <=> dATP. ATP + dADP <=> ADP + dATP (R01137, EC 2.7.4.6). Catalysed by nucleoside-diphosphate kinase: C1X05_07500.
Step 3: New starting compound: GDP <=> dGDP. dGDP + Thioredoxin disulfide + H2O <=> GDP + Thioredoxin (R02019, EC 1.17.4.1). Catalysed by ribonucleoside-diphosphate reductase alpha chain: C1X05_08250; ribonucleoside-diphosphate reductase beta chain: C1X05_04530, C1X05_08255.
Step 4: dGDP <=> dGTP. ATP + dGDP <=> ADP + dGTP (R01857, EC 2.7.4.6). Catalysed by nucleoside-diphosphate kinase: C1X05_07500.
Step 5: New starting compound: CDP <=> dCDP. dCDP + Thioredoxin disulfide + H2O <=> Thioredoxin + CDP (R02024, EC 1.17.4.1). Catalysed by ribonucleoside-diphosphate reductase alpha chain: C1X05_08250; ribonucleoside-diphosphate reductase beta chain: C1X05_04530, C1X05_08255.
Step 6: dCDP <=> dCTP. ATP + dCDP <=> ADP + dCTP (R02326, EC 2.7.4.6). Catalysed by nucleoside-diphosphate kinase: C1X05_07500.
Step 7: New starting compound: UDP <=> dUDP. dUDP + Thioredoxin disulfide + H2O <=> Thioredoxin + UDP (R02018, EC 1.17.4.1). Catalysed by ribonucleoside-diphosphate reductase alpha chain: C1X05_08250; ribonucleoside-diphosphate reductase beta chain: C1X05_04530, C1X05_08255.
Step 8: dUDP <=> dUTP. ATP + dUDP <=> ADP + dUTP (R02331, EC 2.7.4.6). Catalysed by nucleoside-diphosphate kinase: C1X05_07500.

Reaction sequence 13:
Step 1: GTP <=> Formamidopyrimidine nucleoside triphosphate. GTP + H2O <=> Formamidopyrimidine nucleoside triphosphate (R00428, EC 3.5.4.16). Catalysed by GTP cyclohydrolase IA: folE (C1X05_07450).
Step 2: Formamidopyrimidine nucleoside triphosphate <=> 2,5-Diaminopyrimidine nucleoside triphosphate. Formamidopyrimidine nucleoside triphosphate + H2O <=> 2,5-Diaminopyrimidine nucleoside triphosphate + Formate (R05046, EC 3.5.4.16). Catalysed by GTP cyclohydrolase IA: folE.
Step 3: 2,5-Diaminopyrimidine nucleoside triphosphate <=> 2,5-Diamino-6-(5'-triphosphoryl-3',4'-trihydroxy-2'-oxopentyl)-amino-4-oxopyrimidine (R05048, EC 3.5.4.16). Catalysed by GTP cyclohydrolase IA: folE.
Step 4: 2,5-Diamino-6-(5'-triphosphoryl-3',4'-trihydroxy-2'-oxopentyl)-amino-4-oxopyrimidine <=> 7,8-Dihydroneopterin 3'-triphosphate. 7,8-Dihydroneopterin 3'-triphosphate + H2O <=> 2,5-Diamino-6-(5'-triphosphoryl-3',4'-trihydroxy-2'-oxopentyl)-amino-4-oxopyrimidine (R04639, EC 3.5.4.16). Catalysed by GTP cyclohydrolase IA: folE.
Step 5: 7,8-Dihydroneopterin 3'-triphosphate <=> 6-Carboxy-5,6,7,8-tetrahydropterin. 7,8-Dihydroneopterin 3'-triphosphate + H2O <=> 6-Carboxy-5,6,7,8-tetrahydropterin + Acetaldehyde + Triphosphate (R09959, EC 4.1.2.50). Catalysed by 6-pyruvoyltetrahydropterin/6-carboxytetrahydropterin synthase: C1X05_13715.
Step 6: 6-Carboxy-5,6,7,8-tetrahydropterin <=> 7-Carboxy-7-carbaguanine. 6-Carboxy-5,6,7,8-tetrahydropterin <=> 7-Carboxy-7-carbaguanine + Ammonia (R10002, EC 4.3.99.3). Catalysed by 7-carboxy-7-deazaguanine synthase: C1X05_13725.
Step 7: 7-Carboxy-7-carbaguanine <=> 7-Cyano-7-carbaguanine. 2 ATP + Ammonia + 7-Carboxy-7-carbaguanine <=> 2 AMP + 2 Diphosphate + 7-Cyano-7-carbaguanine (R09978, EC 6.3.4.20). Catalysed by 7-cyano-7-deazaguanine synthase: queC (C1X05_13720).
Step 8: 7-Cyano-7-carbaguanine <=> 7-Aminomethyl-7-carbaguanine. 7-Aminomethyl-7-carbaguanine + 2 NADP+ <=> 7-Cyano-7-carbaguanine + 2 NADPH + 2 H+ (R07605, EC 1.7.1.13). Catalysed by 7-cyano-7-deazaguanine reductase: C1X05_13710.

Reaction sequence 14:
Step 1: Phosphoenolpyruvate + D-Erythrose 4-phosphate <=> 2-Dehydro-3-deoxy-D-arabino-heptonate 7-phosphate. Phosphoenolpyruvate + D-Erythrose 4-phosphate + H2O <=> 2-Dehydro-3-deoxy-D-arabino-heptonate 7-phosphate + Orthophosphate (R01826, EC 2.5.1.54). Catalysed by 3-deoxy-7-phosphoheptulonate synthase / chorismate mutase: C1X05_13135.
Step 2: 2-Dehydro-3-deoxy-D-arabino-heptonate 7-phosphate <=> 3-Dehydroquinate. 2-Dehydro-3-deoxy-D-arabino-heptonate 7-phosphate <=> 3-Dehydroquinate + Orthophosphate (R03083, EC 4.2.3.4). Catalysed by 3-dehydroquinate synthase: C1X05_07510.
Step 3: 3-Dehydroquinate <=> 3-Dehydroshikimate. 3-Dehydroquinate <=> 3-Dehydroshikimate + H2O (R03084, EC 4.2.1.10). Catalysed by 3-dehydroquinate dehydratase II: aroQ (C1X05_06505).
Step 4: 3-Dehydroshikimate <=> Shikimate. Shikimate + NADP+ <=> 3-Dehydroshikimate + NADPH + H+ (R02413, EC 1.1.1.25). Catalysed by shikimate dehydrogenase: C1X05_12260.
Step 5: Shikimate <=> Shikimate 3-phosphate. ATP + Shikimate <=> ADP + Shikimate 3-phosphate (R02412, EC 2.7.1.71). Catalysed by shikimate kinase: C1X05_11660.
Step 6: Shikimate 3-phosphate <=> 5-O-(1-Carboxyvinyl)-3-phosphoshikimate. Phosphoenolpyruvate + Shikimate 3-phosphate <=> Orthophosphate + 5-O-(1-Carboxyvinyl)-3-phosphoshikimate (R03460, EC 2.5.1.19). Catalysed by 3-phosphoshikimate 1-carboxyvinyltransferase: aroA (C1X05_07555).
Step 7: 5-O-(1-Carboxyvinyl)-3-phosphoshikimate <=> Chorismate. 5-O-(1-Carboxyvinyl)-3-phosphoshikimate <=> Chorismate + Orthophosphate (R01714, EC 4.2.3.5). Catalysed by chorismate synthase: C1X05_07505.

Reaction sequence 15:
Step 1: L-Serine <=> O-Phospho-L-serine. ATP + L-Serine <=> ADP + O-Phospho-L-serine (R12344, EC 2.7.1.225). Catalysed by L-serine kinase (ATP) / ParB family transcriptional regulator, heme-responsive regulator: C1X05_04270.
Step 2: O-Phospho-L-serine <=> N-[(2S)-2-Amino-2-carboxyethyl]-L-glutamate. O-Phospho-L-serine + L-Glutamate <=> N-[(2S)-2-Amino-2-carboxyethyl]-L-glutamate + Orthophosphate (R11705, EC 2.5.1.140). Catalysed by N-(2-amino-2-carboxyethyl)-L-glutamate synthase: C1X05_04230.
Step 3: N-[(2S)-2-Amino-2-carboxyethyl]-L-glutamate <=> L-2,3-Diaminopropanoate. N-[(2S)-2-Amino-2-carboxyethyl]-L-glutamate + NAD+ + H2O <=> 2-Oxoglutarate + L-2,3-Diaminopropanoate + NADH + H+ (R11655, EC 1.5.1.51). Catalysed by N-[(2S)-2-amino-2-carboxyethyl]-L-glutamate dehydrogenase: C1X05_04235.
Step 4: L-2,3-Diaminopropanoate + Citrate <=> 2-[(L-Alanin-3-ylcarbamoyl)methyl]-2-hydroxybutanedioate. ATP + L-2,3-Diaminopropanoate + Citrate <=> AMP + Diphosphate + 2-[(L-Alanin-3-ylcarbamoyl)methyl]-2-hydroxybutanedioate (R12308, EC 6.3.2.54). Catalysed by L-2,3-diaminopropanoate---citrate ligase: C1X05_04250.
Step 5: 2-[(L-Alanin-3-ylcarbamoyl)methyl]-2-hydroxybutanedioate <=> 2-[(2-Aminoethylcarbamoyl)methyl]-2-hydroxybutanedioate. 2-[(L-Alanin-3-ylcarbamoyl)methyl]-2-hydroxybutanedioate <=> 2-[(2-Aminoethylcarbamoyl)methyl]-2-hydroxybutanedioate + CO2 (R12309, EC 4.1.1.117). Catalysed by 2-[(L-alanin-3-ylcarbamoyl)methyl]-2-hydroxybutanedioate decarboxylase: C1X05_04265.
Step 6: 2-[(2-Aminoethylcarbamoyl)methyl]-2-hydroxybutanedioate <=> 2-[(L-Alanin-3-ylcarbamoyl)methyl]-3-(2-aminoethylcarbamoyl)-2-hydroxypropanoate. ATP + 2-[(2-Aminoethylcarbamoyl)methyl]-2-hydroxybutanedioate + L-2,3-Diaminopropanoate <=> AMP + Diphosphate + 2-[(L-Alanin-3-ylcarbamoyl)methyl]-3-(2-aminoethylcarbamoyl)-2-hydroxypropanoate (R12311, EC 6.3.2.55). Catalysed by 2-[(L-alanin-3-ylcarbamoyl)methyl]-3-(2-aminoethylcarbamoyl)-2-hydroxypropanoate/diaminobutyryl-citryl-ethanolamine synthase: C1X05_04255.
Step 7: 2-[(L-Alanin-3-ylcarbamoyl)methyl]-3-(2-aminoethylcarbamoyl)-2-hydroxypropanoate <=> Staphyloferrin B. ATP + 2-[(L-Alanin-3-ylcarbamoyl)methyl]-3-(2-aminoethylcarbamoyl)-2-hydroxypropanoate + 2-Oxoglutarate <=> AMP + Diphosphate + Staphyloferrin B (R12312, EC 6.3.2.56). Catalysed by staphyloferrin B/achromobactin synthase: C1X05_04240.

Reaction sequence 16:
Step 1: D-Fructose 6-phosphate <=> D-Glucosamine 6-phosphate. L-Glutamine + D-Fructose 6-phosphate <=> L-Glutamate + D-Glucosamine 6-phosphate (R00768, EC 2.6.1.16). Catalysed by glutamine---fructose-6-phosphate transaminase (isomerizing): glmS (C1X05_01690), C1X05_09295.
Step 2: D-Glucosamine 6-phosphate <=> alpha-D-Glucosamine 1-phosphate. alpha-D-Glucosamine 1-phosphate <=> D-Glucosamine 6-phosphate (R02060, EC 5.4.2.10). Catalysed by phosphoglucosamine mutase: C1X05_01685.
Step 3: alpha-D-Glucosamine 1-phosphate <=> N-Acetyl-alpha-D-glucosamine 1-phosphate. Acetyl-CoA + alpha-D-Glucosamine 1-phosphate <=> CoA + N-Acetyl-alpha-D-glucosamine 1-phosphate (R05332, EC 2.3.1.157). Catalysed by bifunctional UDP-N-acetylglucosamine pyrophosphorylase / glucosamine-1-phosphate N-acetyltransferase: glmU (C1X05_00800).
Step 4: N-Acetyl-alpha-D-glucosamine 1-phosphate <=> UDP-N-acetyl-alpha-D-glucosamine. UTP + N-Acetyl-alpha-D-glucosamine 1-phosphate <=> Diphosphate + UDP-N-acetyl-alpha-D-glucosamine (R00416, EC 2.7.7.23). Catalysed by bifunctional UDP-N-acetylglucosamine pyrophosphorylase / glucosamine-1-phosphate N-acetyltransferase: glmU.
Step 5: UDP-N-acetyl-alpha-D-glucosamine <=> UDP-N-acetyl-3-(1-carboxyvinyl)-D-glucosamine. Phosphoenolpyruvate + UDP-N-acetyl-alpha-D-glucosamine <=> UDP-N-acetyl-3-(1-carboxyvinyl)-D-glucosamine + Orthophosphate (R00660, EC 2.5.1.7). Catalysed by UDP-N-acetylglucosamine 1-carboxyvinyltransferase: murA (C1X05_11280), murA (C1X05_16065).
Step 6: UDP-N-acetyl-3-(1-carboxyvinyl)-D-glucosamine <=> UDP-N-acetylmuramate. UDP-N-acetylmuramate + NAD+ <=> UDP-N-acetyl-3-(1-carboxyvinyl)-D-glucosamine + NADH + H+ (R03191, EC 1.3.1.98). Catalysed by UDP-N-acetylmuramate dehydrogenase: C1X05_11285. Alternatively: UDP-N-acetylmuramate + NADP+ <=> UDP-N-acetyl-3-(1-carboxyvinyl)-D-glucosamine + NADPH + H+ (R03192, EC 1.3.1.98). Catalysed by UDP-N-acetylmuramate dehydrogenase: C1X05_11285.

Reaction sequence 17:
Step 1: Acetyl-CoA + Oxaloacetate <=> Citrate. Reaction R00351 (C1X05_04895), as in step 1 of reaction sequence 2.
Step 2: Citrate <=> cis-Aconitate. Reaction R01325 (acnA), as in step 2 of reaction sequence 2.
Step 3: cis-Aconitate <=> Isocitrate. Reaction R01900 (acnA), as in step 2 of reaction sequence 2.
Step 4: Isocitrate <=> Glyoxylate. Isocitrate <=> Succinate + Glyoxylate (R00479, EC 4.1.3.1). Catalysed by isocitrate/methylisocitrate lyase: C1X05_09750.
Step 5: Acetyl-CoA + Glyoxylate <=> (S)-Malate. (S)-Malate + CoA <=> Acetyl-CoA + H2O + Glyoxylate (R00472, EC 2.3.3.9). Catalysed by malate synthase: C1X05_09745.
Step 6: (S)-Malate <=> Oxaloacetate. Reaction R00342 (mdh), as in step 10 of reaction sequence 2.

Reaction sequence 18:
Step 1: L-Glutamate <=> N-Acetyl-L-glutamate. Acetyl-CoA + L-Glutamate <=> CoA + N-Acetyl-L-glutamate (R00259, EC 2.3.1.1). Catalysed by amino-acid N-acetyltransferase: C1X05_16220; glutamate N-acetyltransferase / amino-acid N-acetyltransferase: C1X05_15820.
Step 2: N-Acetyl-L-glutamate <=> N-Acetyl-L-glutamate 5-phosphate. ATP + N-Acetyl-L-glutamate <=> ADP + N-Acetyl-L-glutamate 5-phosphate (R02649, EC 2.7.2.8). Catalysed by acetylglutamate kinase: argB (C1X05_15815).
Step 3: N-Acetyl-L-glutamate 5-phosphate <=> N-Acetyl-L-glutamate 5-semialdehyde. N-Acetyl-L-glutamate 5-semialdehyde + Orthophosphate + NADP+ <=> N-Acetyl-L-glutamate 5-phosphate + NADPH + H+ (R03443, EC 1.2.1.38). Catalysed by N-acetyl-gamma-glutamyl-phosphate reductase: C1X05_15825.
Step 4: N-Acetyl-L-glutamate 5-semialdehyde <=> N-Acetylornithine. N-Acetylornithine + 2-Oxoglutarate <=> N-Acetyl-L-glutamate 5-semialdehyde + L-Glutamate (R02283, EC 2.6.1.11). Catalysed by acetylornithine/N-succinyldiaminopimelate aminotransferase: C1X05_02565, C1X05_15810.
Step 5: N-Acetylornithine <=> L-Ornithine. N-Acetylornithine + L-Glutamate <=> L-Ornithine + N-Acetyl-L-glutamate (R02282, EC 2.3.1.35). Catalysed by glutamate N-acetyltransferase / amino-acid N-acetyltransferase: C1X05_15820.

Reaction sequence 19:
Step 1: IMP <=> Xanthosine 5'-phosphate. IMP + NAD+ + H2O <=> Xanthosine 5'-phosphate + NADH + H+ (R01130, EC 1.1.1.205). Catalysed by IMP dehydrogenase: C1X05_00045.
Step 2: Xanthosine 5'-phosphate <=> GMP. ATP + Xanthosine 5'-phosphate + Ammonia <=> AMP + Diphosphate + GMP (R01230, EC 6.3.5.2). Catalysed by GMP synthase (glutamine-hydrolysing): C1X05_02005. Alternatively: ATP + Xanthosine 5'-phosphate + L-Glutamine + H2O <=> AMP + Diphosphate + GMP + L-Glutamate (R01231, EC 6.3.5.2). Catalysed by GMP synthase (glutamine-hydrolysing): C1X05_02005.
Step 3: GMP <=> GDP. ATP + GMP <=> ADP + GDP (R00332, EC 2.7.4.8). Catalysed by guanylate kinase: C1X05_11060.
Step 4: GDP <=> GTP. ATP + GDP <=> ADP + GTP (R00330, EC 2.7.4.6). Catalysed by nucleoside-diphosphate kinase: C1X05_07500.

Reaction sequence 20:
Step 1: UMP <=> UDP. ATP + UMP <=> ADP + UDP (R00158, EC 2.7.4.22). Catalysed by uridylate kinase: C1X05_10290.
Step 2: UDP <=> UTP. ATP + UDP <=> ADP + UTP (R00156, EC 2.7.4.6). Catalysed by nucleoside-diphosphate kinase: C1X05_07500.
Step 3: UTP <=> CTP. ATP + UTP + Ammonia <=> ADP + Orthophosphate + CTP (R00571, EC 6.3.4.2). Catalysed by CTP synthase: C1X05_16330. Alternatively: ATP + UTP + L-Glutamine + H2O <=> ADP + Orthophosphate + CTP + L-Glutamate (R00573, EC 6.3.4.2). Catalysed by CTP synthase: C1X05_16330.
Step 4: CTP <=> CDP. ATP + CDP <=> ADP + CTP (R00570, EC 2.7.4.6). Catalysed by nucleoside-diphosphate kinase: C1X05_07500.

Reaction sequence 21:
Step 1: L-Aspartate <=> Iminoaspartate. L-Aspartate + Oxygen <=> Iminoaspartate + Hydrogen peroxide (R00481, EC 1.4.3.16). Catalysed by L-aspartate oxidase: C1X05_13445.
Step 2: Iminoaspartate <=> Quinolinate. Quinolinate + 2 H2O + Orthophosphate <=> Iminoaspartate + Glycerone phosphate (R04292, EC 2.5.1.72). Catalysed by quinolinate synthase: C1X05_13435.
Step 3: Quinolinate <=> Nicotinate D-ribonucleotide. Nicotinate D-ribonucleotide + Diphosphate + CO2 <=> Quinolinate + 5-Phospho-alpha-D-ribose 1-diphosphate (R03348, EC 2.4.2.19). Catalysed by nicotinate-nucleotide pyrophosphorylase (carboxylating): nadC (C1X05_13440).
Step 4: Nicotinate D-ribonucleotide <=> Deamino-NAD+. ATP + Nicotinate D-ribonucleotide <=> Diphosphate + Deamino-NAD+ (R03005, EC 2.7.7.18). Catalysed by nicotinate-nucleotide adenylyltransferase: C1X05_12255.
Step 5: Deamino-NAD+ <=> NAD+. ATP + Deamino-NAD+ + Ammonia <=> AMP + Diphosphate + NAD+ (R00189, EC 6.3.1.5). Catalysed by NAD+ synthase: C1X05_06130.

Reaction sequence 22:
Step 1: L-Valine <=> 3-Methyl-2-oxobutanoic acid. Reaction R01214 (ilvE), as in step 5 of reaction sequence 3.
Step 2: 3-Methyl-2-oxobutanoic acid <=> 2-Dehydropantoate. 5,10-Methylenetetrahydrofolate + 3-Methyl-2-oxobutanoic acid + H2O <=> Tetrahydrofolate + 2-Dehydropantoate (R01226, EC 2.1.2.11). Catalysed by 3-methyl-2-oxobutanoate hydroxymethyltransferase: panB (C1X05_07680).
Step 3: 2-Dehydropantoate <=> (R)-Pantoate. (R)-Pantoate + NADP+ <=> 2-Dehydropantoate + NADPH + H+ (R02472, EC 1.1.1.169). Catalysed by 2-dehydropantoate 2-reductase: C1X05_11360.
Step 4: New starting compound: L-Aspartate <=> beta-Alanine. L-Aspartate <=> beta-Alanine + CO2 (R00489, EC 4.1.1.11). Catalysed by aspartate 1-decarboxylase: panD (C1X05_07690).
Step 5: (R)-Pantoate + beta-Alanine <=> Pantothenate. ATP + (R)-Pantoate + beta-Alanine <=> AMP + Diphosphate + Pantothenate (R02473, EC 6.3.2.1). Catalysed by pantoate--beta-alanine ligase: C1X05_07685.

Reaction sequence 23:
Step 1: D-Fructose 6-phosphate + D-Glyceraldehyde 3-phosphate <=> D-Erythrose 4-phosphate + D-Xylulose 5-phosphate (R01067, EC 2.2.1.1). Catalysed by transketolase: tkt (C1X05_12620).
Step 2: D-Erythrose 4-phosphate + D-Fructose 6-phosphate <=> Sedoheptulose 7-phosphate + D-Glyceraldehyde 3-phosphate. Sedoheptulose 7-phosphate + D-Glyceraldehyde 3-phosphate <=> D-Erythrose 4-phosphate + D-Fructose 6-phosphate (R08575, EC 2.2.1.2). Catalysed by transaldolase: fsa (C1X05_16270).
Step 3: Sedoheptulose 7-phosphate + D-Glyceraldehyde 3-phosphate <=> D-Ribose 5-phosphate + D-Xylulose 5-phosphate (R01641, EC 2.2.1.1). Catalysed by transketolase: tkt.
Step 4: D-Xylulose 5-phosphate <=> D-Ribulose 5-phosphate. D-Ribulose 5-phosphate <=> D-Xylulose 5-phosphate (R01529, EC 5.1.3.1). Catalysed by ribulose-phosphate 3-epimerase: C1X05_10980.
Step 5: D-Ribulose 5-phosphate <=> D-Ribose 5-phosphate. D-Ribose 5-phosphate <=> D-Ribulose 5-phosphate (R01056, EC 5.3.1.6). Catalysed by ribose 5-phosphate isomerase B: rpiB (C1X05_16200).

Reaction sequence 24:
Step 1: Pantothenate <=> D-4'-Phosphopantothenate. ATP + Pantothenate <=> ADP + D-4'-Phosphopantothenate (R03018, EC 2.7.1.33). Catalysed by type I pantothenate kinase: C1X05_03585; type III pantothenate kinase: C1X05_00915.
Step 2: D-4'-Phosphopantothenate <=> (R)-4'-Phosphopantothenoyl-L-cysteine. CTP + D-4'-Phosphopantothenate + L-Cysteine <=> CMP + Diphosphate + (R)-4'-Phosphopantothenoyl-L-cysteine (R04231, EC 6.3.2.5). Catalysed by phosphopantothenoylcysteine decarboxylase / phosphopantothenate---cysteine ligase: coaBC (C1X05_11050).
Step 3: (R)-4'-Phosphopantothenoyl-L-cysteine <=> Pantetheine 4'-phosphate. (R)-4'-Phosphopantothenoyl-L-cysteine <=> Pantetheine 4'-phosphate + CO2 (R03269, EC 4.1.1.36). Catalysed by phosphopantothenoylcysteine decarboxylase / phosphopantothenate---cysteine ligase: coaBC.
Step 4: Pantetheine 4'-phosphate <=> Dephospho-CoA. ATP + Pantetheine 4'-phosphate <=> Diphosphate + Dephospho-CoA (R03035, EC 2.7.7.3). Catalysed by pantetheine-phosphate adenylyltransferase: C1X05_10910.
Step 5: Dephospho-CoA <=> CoA. ATP + Dephospho-CoA <=> ADP + CoA (R00130, EC 2.7.1.24). Catalysed by dephospho-CoA kinase: C1X05_04970.

Reaction sequence 25:
Step 1: Pimeloyl-[acyl-carrier protein] <=> 8-Amino-7-oxononanoate. Pimeloyl-[acyl-carrier protein] + L-Alanine <=> 8-Amino-7-oxononanoate + Acyl-carrier protein + CO2 (R10124, EC 2.3.1.47). Catalysed by 8-amino-7-oxononanoate synthase: bioF (C1X05_14240).
Step 2: New starting compound: Pimeloyl-CoA <=> 8-Amino-7-oxononanoate. Pimeloyl-CoA + L-Alanine <=> 8-Amino-7-oxononanoate + CoA + CO2 (R03210, EC 2.3.1.47). Catalysed by 8-amino-7-oxononanoate synthase: bioF.
Step 3: 8-Amino-7-oxononanoate <=> 7,8-Diaminononanoate. S-Adenosyl-L-methionine + 8-Amino-7-oxononanoate <=> S-Adenosyl-4-methylthio-2-oxobutanoate + 7,8-Diaminononanoate (R03231, EC 2.6.1.62). Catalysed by adenosylmethionine---8-amino-7-oxononanoate aminotransferase: C1X05_14255.
Step 4: 7,8-Diaminononanoate <=> Dethiobiotin. ATP + 7,8-Diaminononanoate + CO2 <=> ADP + Orthophosphate + Dethiobiotin (R03182, EC 6.3.3.3). Catalysed by dethiobiotin synthetase: bioD (C1X05_14250).
Step 5: Dethiobiotin <=> Biotin. Dethiobiotin + Sulfur donor + 2 S-Adenosyl-L-methionine + 2 e- + 2 H+ <=> Biotin + 2 L-Methionine + 2 5'-Deoxyadenosine (R01078, EC 2.8.1.6). Catalysed by biotin synthase: C1X05_14245.

Reaction sequence 26:
Step 1: IMP <=> N6-(1,2-Dicarboxyethyl)-AMP. GTP + IMP + L-Aspartate <=> GDP + Orthophosphate + N6-(1,2-Dicarboxyethyl)-AMP (R01135, EC 6.3.4.4). Catalysed by adenylosuccinate synthase: C1X05_16535.
Step 2: N6-(1,2-Dicarboxyethyl)-AMP <=> AMP. N6-(1,2-Dicarboxyethyl)-AMP <=> Fumarate + AMP (R01083, EC 4.3.2.2). Catalysed by adenylosuccinate lyase: C1X05_02100.
Step 3: AMP <=> ADP. ATP + AMP <=> 2 ADP (R00127, EC 2.7.4.3). Catalysed by adenylate kinase: C1X05_01425.
Step 4: ADP <=> ATP. ATP + NDP <=> ADP + Nucleoside triphosphate (R00331, EC 2.7.4.6). Catalysed by nucleoside-diphosphate kinase: C1X05_07500.

Reaction sequence 27:
Step 1: L-Arginine <=> Agmatine. L-Arginine <=> Agmatine + CO2 (R00566, EC 4.1.1.19). Catalysed by arginine decarboxylase: C1X05_11500.
Step 2: Agmatine <=> Putrescine. Agmatine + H2O <=> Putrescine + Urea (R01157, EC 3.5.3.11). Catalysed by agmatinase: speB (C1X05_16445).
Step 3: New starting compound: S-Adenosyl-L-methionine <=> S-Adenosylmethioninamine. Reaction R00178 (C1X05_14305), as in step 2 of reaction sequence 5.
Step 4: S-Adenosylmethioninamine + Putrescine <=> Spermidine. Reaction R01920 (C1X05_05745, C1X05_16450), as in step 3 of reaction sequence 5.

Reaction sequence 28:
Step 1: Glycine + Lipoylprotein <=> [Protein]-S8-aminomethyldihydrolipoyllysine + CO2 (R03425, EC 1.4.4.2). Catalysed by glycine cleavage system P protein (glycine dehydrogenase) subunit 1: C1X05_06405; glycine cleavage system P protein (glycine dehydrogenase) subunit 2: C1X05_06410.
Step 2: [Protein]-S8-aminomethyldihydrolipoyllysine + Tetrahydrofolate <=> Dihydrolipoylprotein + 5,10-Methylenetetrahydrofolate + Ammonia (R04125, EC 2.1.2.10). Catalysed by glycine cleavage system T protein (aminomethyltransferase): gcvT (C1X05_06400).
Step 3: Dihydrolipoylprotein <=> Lipoylprotein. Dihydrolipoylprotein + NAD+ <=> Lipoylprotein + NADH + H+ (R03815, EC 1.8.1.4). Catalysed by dihydrolipoyl dehydrogenase: lpdA.
Step 4: From the substrate of step 2: Glycine + Tetrahydrofolate <=> Ammonia + 5,10-Methylenetetrahydrofolate. Glycine + Tetrahydrofolate + NAD+ <=> 5,10-Methylenetetrahydrofolate + Ammonia + CO2 + NADH + H+ (R01221, EC 1.4.1.27). Catalysed by glycine cleavage system P protein (glycine dehydrogenase) subunit 1: C1X05_06405; glycine cleavage system P protein (glycine dehydrogenase) subunit 2: C1X05_06410; dihydrolipoyl dehydrogenase: lpdA; glycine cleavage system T protein (aminomethyltransferase): gcvT; glycine cleavage system H protein: gcvH (C1X05_13895).

Reaction sequence 29:
Step 1: 3-Methyl-2-oxobutanoic acid + Acetyl-CoA <=> alpha-Isopropylmalate. alpha-Isopropylmalate + CoA <=> Acetyl-CoA + 3-Methyl-2-oxobutanoic acid + H2O (R01213, EC 2.3.3.13). Catalysed by 2-isopropylmalate synthase: C1X05_06225.
Step 2: alpha-Isopropylmalate => (2R,3S)-3-Isopropylmalate. alpha-Isopropylmalate <=> 2-Isopropylmaleate + H2O (R03968, EC 4.2.1.33). Catalysed by 3-isopropylmalate/(R)-2-methylmalate dehydratase large subunit: leuC (C1X05_06235); 3-isopropylmalate/(R)-2-methylmalate dehydratase small subunit: leuD (C1X05_06240). Then: (2R,3S)-3-Isopropylmalate <=> 2-Isopropylmaleate + H2O (R04001, EC 4.2.1.33). Catalysed by 3-isopropylmalate/(R)-2-methylmalate dehydratase large subunit: leuC; 3-isopropylmalate/(R)-2-methylmalate dehydratase small subunit: leuD.
Step 3: (2R,3S)-3-Isopropylmalate <=> 4-Methyl-2-oxopentanoate. (2R,3S)-3-Isopropylmalate + NAD+ <=> (2S)-2-Isopropyl-3-oxosuccinate + NADH + H+ (R04426, EC 1.1.1.85). Catalysed by 3-isopropylmalate dehydrogenase: leuB (C1X05_06230). Then: 4-Methyl-2-oxopentanoate + CO2 <=> (2S)-2-Isopropyl-3-oxosuccinate (R01652). Non-enzymatic.

Reaction sequence 30 (genes listed for only part of it):
Step 1: Acetyl-CoA <=> Malonyl-CoA. ATP + Acetyl-CoA + HCO3- <=> ADP + Orthophosphate + Malonyl-CoA (R00742, EC 6.4.1.2). Catalysed by acetyl-CoA carboxylase, biotin carboxylase subunit: accC (C1X05_06600), C1X05_11385; acetyl-CoA carboxylase carboxyl transferase subunit alpha: C1X05_04865; acetyl-CoA carboxylase carboxyl transferase subunit beta: C1X05_04860; acetyl-CoA carboxylase biotin carboxyl carrier protein: C1X05_06595, C1X05_11380.
Step 2: Malonyl-CoA <=> Malonyl-[acyl-carrier protein]. Malonyl-CoA + Acyl-carrier protein <=> CoA + Malonyl-[acyl-carrier protein] (R01626, EC 2.3.1.39). Catalysed by [acyl-carrier-protein] S-malonyltransferase: fabD (C1X05_10865).
Step 3: From the substrate of step 1: Acetyl-CoA <=> Acetyl-[acyl-carrier protein]. Reaction R01624. No gene is listed for this step.
Step 4: Acetyl-[acyl-carrier protein] + Malonyl-[acyl-carrier protein] <=> Acetoacetyl-[acp]. Reaction R04355 (fabF), as in step 1 of reaction sequence 1.
* Alternative to steps 3-4: Acetyl-CoA + Malonyl-[acyl-carrier protein] <=> Acetoacetyl-[acp]. Acetyl-CoA + Malonyl-[acyl-carrier protein] <=> Acetoacetyl-[acp] + CoA + CO2 (R10707, EC 2.3.1.180). Catalysed by 3-oxoacyl-[acyl-carrier-protein] synthase III: C1X05_10870, C1X05_14220.

Reaction sequence 31:
Step 1: Octanoyl-[acp] <=> [Lipoyl-carrier protein E2]-N6-octanoyl-L-lysine. Octanoyl-[acp] + Lipoyl-carrier protein E2 <=> [Lipoyl-carrier protein E2]-N6-octanoyl-L-lysine + Acyl-carrier protein (R12427, EC 2.3.1.181). Catalysed by lipoyl(octanoyl) transferase: C1X05_06745.
Step 2: [Lipoyl-carrier protein E2]-N6-octanoyl-L-lysine <=> Enzyme N6-(dihydrolipoyl)lysine. [Lipoyl-carrier protein E2]-N6-octanoyl-L-lysine + [Fe-S] cluster scaffold protein carrying a [4Fe-4S]2+ cluster + 2 S-Adenosyl-L-methionine + 2 Reduced [2Fe-2S] ferredoxin + 8 H+ <=> Enzyme N6-(dihydrolipoyl)lysine + [Fe-S] cluster scaffold protein + 2 Hydrogen sulfide + 4 Fe2+ + 2 L-Methionine + 2 5'-Deoxyadenosine + 2 Oxidized [2Fe-2S] ferredoxin (R12423, EC 2.8.1.8). Catalysed by lipoyl synthase: lipA (C1X05_03050).
Step 3: From the substrate of step 1: Octanoyl-[acp] <=> [Glycine cleavage system H]-N6-octanoyl-L-lysine. Octanoyl-[acp] + Glycine cleavage system H <=> [Glycine cleavage system H]-N6-octanoyl-L-lysine + Acyl-carrier protein (R12428, EC 2.3.1.181). Catalysed by lipoyl(octanoyl) transferase: C1X05_06745; lipoyl(octanoyl) transferase: C1X05_06450.
Step 4: [Glycine cleavage system H]-N6-octanoyl-L-lysine <=> Dihydrolipoylprotein. [Glycine cleavage system H]-N6-octanoyl-L-lysine + [Fe-S] cluster scaffold protein carrying a [4Fe-4S]2+ cluster + 2 S-Adenosyl-L-methionine + 2 Reduced [2Fe-2S] ferredoxin + 8 H+ <=> Dihydrolipoylprotein + [Fe-S] cluster scaffold protein + 2 Hydrogen sulfide + 4 Fe2+ + 2 L-Methionine + 2 5'-Deoxyadenosine + 2 Oxidized [2Fe-2S] ferredoxin (R12424, EC 2.8.1.8). Catalysed by lipoyl synthase: lipA.

Reaction sequence 32:
Step 1: L-Ornithine <=> L-Glutamate 5-semialdehyde. L-Ornithine + 2-Oxoglutarate <=> L-Glutamate 5-semialdehyde + L-Glutamate (R00667, EC 2.6.1.13). Catalysed by ornithine--oxo-acid transaminase: C1X05_12230.
Step 2: L-Glutamate 5-semialdehyde <=> (S)-1-Pyrroline-5-carboxylate. L-Glutamate 5-semialdehyde <=> (S)-1-Pyrroline-5-carboxylate + H2O (R03314). Non-enzymatic.
Step 3: (S)-1-Pyrroline-5-carboxylate <=> L-Proline. L-Proline + NAD+ <=> (S)-1-Pyrroline-5-carboxylate + NADH + H+ (R01248, EC 1.5.1.2). Catalysed by pyrroline-5-carboxylate reductase: proC (C1X05_02240). Alternatively: L-Proline + NADP+ <=> (S)-1-Pyrroline-5-carboxylate + NADPH + H+ (R01251, EC 1.5.1.2). Catalysed by pyrroline-5-carboxylate reductase: proC.
Step 4: L-Proline <=> (S)-1-Pyrroline-5-carboxylate. L-Proline + Quinone <=> (S)-1-Pyrroline-5-carboxylate + Hydroquinone (R01253, EC 1.5.5.2). Catalysed by proline dehydrogenase: C1X05_04340.

Reaction sequence 33:
Step 1: Dimethylallyl diphosphate + Isopentenyl diphosphate <=> Geranyl diphosphate. Dimethylallyl diphosphate + Isopentenyl diphosphate <=> Diphosphate + Geranyl diphosphate (R01658, EC 2.5.1.1). Catalysed by geranylgeranyl diphosphate synthase, type II: C1X05_06630.

This pathway is Metabolic pathways - Laceyella sacchari.
KEGG pathway lfb01100
